# Biosynthesis of secondary metabolites - Polaribacter pectinis (part 2 of 2)
KEGG pathway ppec01110
Organism: Polaribacter pectinis (Prokaryotes > Bacteria > Bacteroidota > Polaribacter)
Projected from a reference pathway through KEGG orthologs, so not all of it need apply to this organism.
Only part of this genome's gene assignments is listed here.

Further reactions:
- 2-Methoxy-6-all-trans-polyprenyl-1,4-benzoquinol <=> 5-Methoxy-2-methyl-3-(all-trans-polyprenyl)benzene-1,4-diol. S-Adenosyl-L-methionine + 2-Methoxy-6-all-trans-polyprenyl-1,4-benzoquinol <=> S-Adenosyl-L-homocysteine + 5-Methoxy-2-methyl-3-(all-trans-polyprenyl)benzene-1,4-diol (R09737, EC 2.1.1.201). Catalysed by demethylmenaquinone methyltransferase / 2-methoxy-6-polyprenyl-1,4-benzoquinol methylase: ubiE.
- D-Fructose 6-phosphate <=> D-Mannose 6-phosphate. D-Mannose 6-phosphate <=> D-Fructose 6-phosphate (R00772, EC 5.3.1.8). Catalysed by mannose-6-phosphate isomerase: H9W90_06040, manA (H9W90_07220).
- D-Mannose 6-phosphate <=> D-Mannose 1-phosphate (R01818, EC 5.4.2.8). Catalysed by phosphomannomutase: glmM (H9W90_06620).
- D-Mannose 1-phosphate <=> GDP-mannose. GTP + D-Mannose 1-phosphate <=> Diphosphate + GDP-mannose (R00885, EC 2.7.7.13). Catalysed by mannose-1-phosphate guanylyltransferase: H9W90_08265.
- D-Glyceraldehyde 3-phosphate + Pyruvate <=> 1-Deoxy-D-xylulose 5-phosphate. Pyruvate + D-Glyceraldehyde 3-phosphate <=> 1-Deoxy-D-xylulose 5-phosphate + CO2 (R05636, EC 2.2.1.7). Catalysed by 1-deoxy-D-xylulose-5-phosphate synthase: H9W90_14490.
- Indoleglycerol phosphate <=> Indole. Indoleglycerol phosphate <=> Indole + D-Glyceraldehyde 3-phosphate (R02340, EC 4.2.1.20). Catalysed by tryptophan synthase alpha chain: H9W90_09045; tryptophan synthase beta chain: trpB.
- L-Methionine <=> S-Adenosyl-L-methionine. Orthophosphate + Diphosphate + S-Adenosyl-L-methionine <=> ATP + L-Methionine + H2O (R00177, EC 2.5.1.6). Catalysed by S-adenosylmethionine synthetase: H9W90_09720.
- L-Serine <=> O-Acetyl-L-serine. L-Serine + Acetyl-CoA <=> O-Acetyl-L-serine + CoA (R00586, EC 2.3.1.30). Catalysed by serine O-acetyltransferase: H9W90_09650.
- Canthaxanthin <=> Phoenicoxanthin. Canthaxanthin + 2 Reduced ferredoxin + H+ + Oxygen <=> Phoenicoxanthin + 2 Oxidized ferredoxin + H2O (R07568, EC 1.14.15.24). Catalysed by beta-carotene 3-hydroxylase: H9W90_03080.
- Phoenicoxanthin <=> Astaxanthin. Phoenicoxanthin + 2 Reduced ferredoxin + H+ + Oxygen <=> Astaxanthin + 2 Oxidized ferredoxin + H2O (R07572, EC 1.14.15.24). Catalysed by beta-carotene 3-hydroxylase: H9W90_03080.
- L-Arogenate <=> L-Phenylalanine. L-Arogenate <=> L-Phenylalanine + H2O + CO2 (R00691, EC 4.2.1.51). Catalysed by prephenate dehydratase: H9W90_09605.
- trans,trans-Farnesyl diphosphate <=> di-trans,poly-cis-Undecaprenyl diphosphate. trans,trans-Farnesyl diphosphate + 8 Isopentenyl diphosphate <=> di-trans,poly-cis-Undecaprenyl diphosphate + 8 Diphosphate (R06447, EC 2.5.1.31). Catalysed by undecaprenyl diphosphate synthase: H9W90_15230.
- trans,trans-Farnesyl diphosphate <=> all-trans-Octaprenyl diphosphate. trans,trans-Farnesyl diphosphate + 5 Isopentenyl diphosphate <=> all-trans-Octaprenyl diphosphate + 5 Diphosphate (R09248, EC 2.5.1.90). Catalysed by octaprenyl-diphosphate synthase: H9W90_15300.
- S-Farnesyl protein <=> Protein C-terminal S-farnesyl-L-cysteine. S-Farnesyl protein + H2O <=> Protein C-terminal S-farnesyl-L-cysteine + Peptide (R09845, EC 3.4.24.84). Catalysed by STE24 endopeptidase: H9W90_04785.
- Acyl-carrier protein + Malonyl-CoA <=> Malonyl-[acyl-carrier protein]. Malonyl-CoA + Acyl-carrier protein <=> CoA + Malonyl-[acyl-carrier protein] (R01626, EC 2.3.1.39). Catalysed by [acyl-carrier-protein] S-malonyltransferase: fabD (H9W90_09345).
- Acetyl-CoA <=> Malonyl-CoA. ATP + Acetyl-CoA + HCO3- <=> ADP + Orthophosphate + Malonyl-CoA (R00742, EC 6.4.1.2). Catalysed by acetyl-CoA carboxylase, biotin carboxylase subunit: accC (H9W90_14065); acetyl-CoA carboxylase carboxyl transferase subunit alpha: H9W90_02295; acetyl-CoA carboxylase carboxyl transferase subunit beta: accD (H9W90_11190); acetyl-CoA carboxylase biotin carboxyl carrier protein: accB (H9W90_14060).
- Acetaldehyde <=> Acetate. Acetaldehyde + NAD+ + H2O <=> Acetate + NADH + H+ (R00710, EC 1.2.1.3). Catalysed by aldehyde dehydrogenase (NAD+): H9W90_09280.
- Acetate <=> Acetyl-CoA. ATP + Acetate + CoA <=> AMP + Diphosphate + Acetyl-CoA (R00235, EC 6.2.1.1). Catalysed by acetyl-CoA synthetase: acs (H9W90_14090).
- Propanoyl-CoA + Acetyl-CoA <=> 2-Methylacetoacetyl-CoA. Propanoyl-CoA + Acetyl-CoA <=> CoA + 2-Methylacetoacetyl-CoA (R00927, EC 2.3.1.16). Catalysed by acetyl-CoA acyltransferase: H9W90_01855.
- cis-beta-D-Glucosyl-2-hydroxycinnamate <=> cis-2-Hydroxycinnamate. cis-beta-D-Glucosyl-2-hydroxycinnamate + H2O <=> cis-2-Hydroxycinnamate + D-Glucose (R04998, EC 3.2.1.21). Catalysed by beta-glucosidase: bglX (H9W90_09835).
- Malonyl-CoA <=> Dodecanoyl-[acyl-carrier protein]. Malonyl-CoA + Acetyl-CoA <=> Dodecanoyl-[acyl-carrier protein] (R11671). Catalysed by 3-oxoacyl-[acyl-carrier protein] reductase: H9W90_01530, fabG (H9W90_07140), H9W90_08145; [acyl-carrier-protein] S-malonyltransferase: fabD.
- L-Aspartate <=> Oxaloacetate. L-Aspartate + 2-Oxoglutarate <=> Oxaloacetate + L-Glutamate (R00355, EC 2.6.1.1). Catalysed by aspartate aminotransferase: H9W90_05625, H9W90_09190.
- Oxaloacetate <=> Phosphoenolpyruvate. ATP + Oxaloacetate <=> ADP + Phosphoenolpyruvate + CO2 (R00341, EC 4.1.1.49). Catalysed by phosphoenolpyruvate carboxykinase (ATP): pckA (H9W90_00215), pckA (H9W90_05115).
- Pyruvate <=> Phosphoenolpyruvate. ATP + Pyruvate + H2O <=> AMP + Phosphoenolpyruvate + Orthophosphate (R00199, EC 2.7.9.2). Catalysed by pyruvate, water dikinase: H9W90_06870.
- Pyruvate <=> Phosphoenolpyruvate. ATP + Pyruvate <=> ADP + Phosphoenolpyruvate (R00200, EC 2.7.1.40). Catalysed by pyruvate kinase: pyk (H9W90_12335).
- Pyruvate <=> Acetyl-CoA. Pyruvate + CoA + NAD+ <=> Acetyl-CoA + CO2 + NADH + H+ (R00209, EC 1.2.1.104). Catalysed by pyruvate dehydrogenase E1 component subunit alpha: pdhA (H9W90_07580); pyruvate dehydrogenase E1 component subunit beta: H9W90_00290; dihydrolipoyl dehydrogenase: lpdA; pyruvate dehydrogenase E2 component (dihydrolipoyllysine-residue acetyltransferase): H9W90_07585.
- Sinapyl alcohol <=> Syringyl lignin (R03919, EC 1.11.1.21). Catalysed by catalase-peroxidase: katG (H9W90_01895).
- L-Tyrosine <=> 3-(4-Hydroxyphenyl)pyruvate. L-Tyrosine + 2-Oxoglutarate <=> 3-(4-Hydroxyphenyl)pyruvate + L-Glutamate (R00734, EC 2.6.1.1, 2.6.1.9). Catalysed by aspartate aminotransferase: H9W90_05625, H9W90_09190; histidinol-phosphate aminotransferase: hisC.
- Coniferyl alcohol <=> Guaiacyl lignin (R02596, EC 1.11.1.21). Catalysed by catalase-peroxidase: katG.
- 4-Coumaryl alcohol <=> p-Hydroxyphenyl lignin (R04007, EC 1.11.1.21). Catalysed by catalase-peroxidase: katG.
- all-trans-Neurosporene <=> beta-Zeacarotene (R04801, EC 5.5.1.19). Catalysed by lycopene beta-cyclase: H9W90_03085.
- Dimethylallyl diphosphate <=> tRNA containing 6-isopentenyladenosine. Dimethylallyl diphosphate + tRNA adenine <=> Diphosphate + tRNA containing 6-isopentenyladenosine (R01122, EC 2.5.1.75). Catalysed by tRNA dimethylallyltransferase: miaA (H9W90_03560).
- Menaquinone <=> Menaquinol. Menaquinone + H+ + NADH <=> Menaquinol + NAD+ (R02964, EC 1.6.5.2). Catalysed by NAD(P)H dehydrogenase (quinone): H9W90_15305.
- Phylloquinol <=> Phylloquinone. Phylloquinone + NADH + H+ <=> Phylloquinol + NAD+ (R03816, EC 1.6.5.2). Catalysed by NAD(P)H dehydrogenase (quinone): H9W90_15305.
- 2-Oxoglutarate <=> Succinyl-CoA. 2-Oxoglutarate + CoA + NAD+ <=> Succinyl-CoA + CO2 + NADH + H+ (R08549, EC 1.2.1.105). Catalysed by 2-oxoglutarate dehydrogenase E1 component: H9W90_11400; dihydrolipoyl dehydrogenase: lpdA; 2-oxoglutarate dehydrogenase E2 component (dihydrolipoamide succinyltransferase): H9W90_07605, odhB (H9W90_11395).
- L-Glutamate <=> 2-Oxoglutarate. 2 L-Glutamate + NADP+ <=> L-Glutamine + 2-Oxoglutarate + NADPH + H+ (R00114, EC 1.4.1.13). Catalysed by glutamate synthase (NADPH) large chain: gltB (H9W90_01095); glutamate synthase (NADPH) small chain: H9W90_01090.
- L-Glutamate <=> L-Glutamyl 5-phosphate. ATP + L-Glutamate <=> ADP + L-Glutamyl 5-phosphate (R00239, EC 2.7.2.11). Catalysed by glutamate 5-kinase: proB (H9W90_03130).
- N-Acetyl-L-glutamate <=> N-Acetyl-L-glutamate 5-phosphate. ATP + N-Acetyl-L-glutamate <=> ADP + N-Acetyl-L-glutamate 5-phosphate (R02649, EC 2.7.2.8). Catalysed by acetylglutamate kinase: argB (H9W90_03120).
- Uroporphyrinogen I <=> Coproporphyrinogen I. Uroporphyrinogen I <=> Coproporphyrinogen I + 4 CO2 (R04972, EC 4.1.1.37). Catalysed by uroporphyrinogen decarboxylase: hemE.
- Protoporphyrin <=> Magnesium protoporphyrin. ATP + Protoporphyrin + Magnesium cation + H2O <=> ADP + Orthophosphate + Magnesium protoporphyrin + 2 H+ (R03877, EC 6.6.1.1). Catalysed by magnesium chelatase subunit I: H9W90_07880.
- Heme <=> Heme O. Heme + H2O + trans,trans-Farnesyl diphosphate <=> Heme O + Diphosphate (R07411, EC 2.5.1.141). Catalysed by heme o synthase: cyoE (H9W90_14275).
- Heme O <=> Heme A. Heme O + H2O + 2 Acceptor <=> Heme A + 2 Reduced acceptor (R07412, EC 1.17.99.9). Catalysed by heme a synthase: H9W90_14460.
- 3-Phospho-D-glycerate <=> 3-Phospho-D-glyceroyl phosphate. ATP + 3-Phospho-D-glycerate <=> ADP + 3-Phospho-D-glyceroyl phosphate (R01512, EC 2.7.2.3). Catalysed by phosphoglycerate kinase: H9W90_11675.
- 3-Phospho-D-glycerate <=> 3-Phosphonooxypyruvate. 3-Phospho-D-glycerate + NAD+ <=> 3-Phosphonooxypyruvate + NADH + H+ (R01513, EC 1.1.1.95). Catalysed by D-3-phosphoglycerate dehydrogenase / 2-oxoglutarate reductase: H9W90_03630, serA (H9W90_08200), H9W90_12745.
- L-Serine <=> Pyruvate. L-Serine <=> Pyruvate + Ammonia (R00220, EC 4.3.1.17, 4.3.1.19). Catalysed by L-serine dehydratase: H9W90_08075; threonine dehydratase: ilvA (H9W90_13945).
- O-Phospho-L-serine <=> 3-Phosphonooxypyruvate. O-Phospho-L-serine + 2-Oxoglutarate <=> 3-Phosphonooxypyruvate + L-Glutamate (R04173, EC 2.6.1.52). Catalysed by phosphoserine aminotransferase: serC (H9W90_03635).
- L-Serine <=> L-Cysteine. L-Serine + Hydrogen sulfide <=> L-Cysteine + H2O (R00891, EC 4.2.1.22). Catalysed by cystathionine beta-synthase: H9W90_05180, H9W90_05710.
- L-Serine <=> L-Cystathionine. L-Serine + L-Homocysteine <=> L-Cystathionine + H2O (R01290, EC 4.2.1.22). Catalysed by cystathionine beta-synthase: H9W90_05180, H9W90_05710.
- L-Cystathionine <=> L-Homocysteine. L-Cystathionine + H2O <=> L-Homocysteine + Ammonia + Pyruvate (R01286, EC 4.4.1.13). Catalysed by cysteine-S-conjugate beta-lyase: H9W90_05125, H9W90_14985.
- L-Homocysteine <=> L-Methionine. 5-Methyltetrahydrofolate + L-Homocysteine <=> Tetrahydrofolate + L-Methionine (R00946, EC 2.1.1.13). Catalysed by 5-methyltetrahydrofolate--homocysteine methyltransferase: metH (H9W90_09635), H9W90_09640.
- 2-(2'-Methylthio)ethylmalic acid <=> 3-(2'-Methylthio)ethylmalic acid (R08620, EC 4.2.1.170). Catalysed by 3-isopropylmalate/(R)-2-methylmalate dehydratase large subunit: leuC.
- 2-Oxo-5-methylthiopentanoic acid <=> Homomethionine. 2-Oxo-5-methylthiopentanoic acid + L-Amino acid <=> Homomethionine + 2-Oxo acid (R08622, EC 2.6.1.-). Catalysed by branched-chain amino acid aminotransferase: H9W90_00400, H9W90_06485.
- 2-Phospho-D-glycerate <=> Phosphoenolpyruvate. 2-Phospho-D-glycerate <=> Phosphoenolpyruvate + H2O (R00658, EC 4.2.1.11). Catalysed by enolase 1/2/3: eno (H9W90_08325).
- 2-Phospho-D-glycerate <=> 3-Phospho-D-glycerate (R01518, EC 5.4.2.12). Catalysed by 2,3-bisphosphoglycerate-independent phosphoglycerate mutase: H9W90_10775.
- Ammonia <=> L-Glutamine. L-Glutamine + H2O <=> L-Glutamate + Ammonia (R00256, EC 3.5.1.2, 6.3.5.5). Catalysed by glutaminase: H9W90_09160; carbamoyl-phosphate synthase large subunit: carB; carbamoyl-phosphate synthase small subunit: carA.
- L-Proline <=> (S)-1-Pyrroline-5-carboxylate. L-Proline + NAD+ <=> (S)-1-Pyrroline-5-carboxylate + NADH + H+ (R01248, EC 1.5.1.2). Catalysed by pyrroline-5-carboxylate reductase: proC (H9W90_03145).
- L-Proline <=> (S)-1-Pyrroline-5-carboxylate. L-Proline + NADP+ <=> (S)-1-Pyrroline-5-carboxylate + NADPH + H+ (R01251, EC 1.5.1.2). Catalysed by pyrroline-5-carboxylate reductase: proC.
- L-Proline <=> (S)-1-Pyrroline-5-carboxylate. L-Proline + Quinone <=> (S)-1-Pyrroline-5-carboxylate + Hydroquinone (R01253, EC 1.5.5.2). Catalysed by proline dehydrogenase: H9W90_04205.
- ATP + Glycerol <=> ADP + sn-Glycerol 3-phosphate (R00847, EC 2.7.1.30). Catalysed by glycerol kinase: glpK (H9W90_09840).
- Links D-Glyceraldehyde and D-Glycerate. D-Glyceraldehyde + NAD+ + H2O <=> D-Glycerate + NADH + H+ (R01752, EC 1.2.1.3). Catalysed by aldehyde dehydrogenase (NAD+): H9W90_09280.
- CDP-diacylglycerol <=> Phosphatidylserine. CDP-diacylglycerol + L-Serine <=> CMP + Phosphatidylserine (R01800, EC 2.7.8.8). Catalysed by CDP-diacylglycerol---serine O-phosphatidyltransferase: H9W90_03940.
- Phosphatidylserine <=> Phosphatidylethanolamine. Phosphatidylserine <=> Phosphatidylethanolamine + CO2 (R02055, EC 4.1.1.65). Catalysed by phosphatidylserine decarboxylase: H9W90_07925.
- Phosphatidate <=> CDP-diacylglycerol. CTP + Phosphatidate <=> Diphosphate + CDP-diacylglycerol (R01799, EC 2.7.7.41). Catalysed by phosphatidate cytidylyltransferase: H9W90_07930.
- Phosphatidate <=> 1-Acyl-sn-glycerol 3-phosphate. Phosphatidate + CoA <=> 1-Acyl-sn-glycerol 3-phosphate + Acyl-CoA (R02241, EC 2.3.1.51). Catalysed by 1-acyl-sn-glycerol-3-phosphate acyltransferase: H9W90_11730, H9W90_13200.
- 1,2-Diacyl-sn-glycerol <=> Phosphatidate. ATP + 1,2-Diacyl-sn-glycerol <=> ADP + Phosphatidate (R02240, EC 2.7.1.107). Catalysed by diacylglycerol kinase (ATP): H9W90_05295.
- Links Triacylglycerol and 1,2-Diacyl-sn-glycerol. Triacylglycerol + CoA <=> 1,2-Diacyl-sn-glycerol + Acyl-CoA (R02251, EC 2.3.1.20). Catalysed by wax synthase / diacylglycerol O-acyltransferase: H9W90_01490.
- ADP <=> ATP. ATP + NDP <=> ADP + Nucleoside triphosphate (R00331, EC 2.7.4.6). Catalysed by nucleoside-diphosphate kinase: H9W90_03470.
- L-Ornithine <=> L-Glutamate 5-semialdehyde. L-Ornithine + 2-Oxoglutarate <=> L-Glutamate 5-semialdehyde + L-Glutamate (R00667, EC 2.6.1.13). Catalysed by ornithine--oxo-acid transaminase: rocD (H9W90_05205).
- L-Glutamate 5-semialdehyde <=> L-Glutamyl 5-phosphate. L-Glutamate 5-semialdehyde + Orthophosphate + NADP+ <=> L-Glutamyl 5-phosphate + NADPH + H+ (R03313, EC 1.2.1.41). Catalysed by glutamate-5-semialdehyde dehydrogenase: H9W90_03135.
- N-Acetyl-L-glutamate 5-semialdehyde <=> N-Acetyl-L-glutamate 5-phosphate. N-Acetyl-L-glutamate 5-semialdehyde + Orthophosphate + NADP+ <=> N-Acetyl-L-glutamate 5-phosphate + NADPH + H+ (R03443, EC 1.2.1.38). Catalysed by N-acetyl-gamma-glutamyl-phosphate reductase: H9W90_03150.
- sn-Glycerol 3-phosphate <=> Glycerone phosphate. sn-Glycerol 3-phosphate + NAD+ <=> Glycerone phosphate + NADH + H+ (R00842, EC 1.1.1.94). Catalysed by glycerol-3-phosphate dehydrogenase (NAD(P)+): H9W90_01470, H9W90_12550.
- sn-Glycerol 3-phosphate <=> Glycerone phosphate. sn-Glycerol 3-phosphate + NADP+ <=> Glycerone phosphate + NADPH + H+ (R00844, EC 1.1.1.94). Catalysed by glycerol-3-phosphate dehydrogenase (NAD(P)+): H9W90_01470, H9W90_12550.
- sn-Glycerol 3-phosphate <=> Glycerone phosphate. sn-Glycerol 3-phosphate + FAD <=> Glycerone phosphate + FADH2 (R00848, EC 1.1.5.3). Catalysed by glycerol-3-phosphate dehydrogenase: H9W90_12520.
- D-Ribulose 5-phosphate <=> D-Xylulose 5-phosphate (R01529, EC 5.1.3.1). Catalysed by ribulose-phosphate 3-epimerase: H9W90_09350.
- 2-Polyprenyl-6-methoxy-1,4-benzoquinone <=> 2-Polyprenyl-3-methyl-6-methoxy-1,4-benzoquinone. 2-Polyprenyl-6-methoxy-1,4-benzoquinone + S-Adenosyl-L-methionine <=> 2-Polyprenyl-3-methyl-6-methoxy-1,4-benzoquinone + S-Adenosyl-L-homocysteine (R08774). Catalysed by demethylmenaquinone methyltransferase / 2-methoxy-6-polyprenyl-1,4-benzoquinol methylase: ubiE.
- D-Fructose 6-phosphate <=> D-Fructose 1,6-bisphosphate. ATP + D-Fructose 6-phosphate <=> ADP + D-Fructose 1,6-bisphosphate (R00756, EC 2.7.1.11). Catalysed by 6-phosphofructokinase 1: pfkA (H9W90_07110).
- D-Fructose 1,6-bisphosphate <=> Glycerone phosphate + D-Glyceraldehyde 3-phosphate (R01068, EC 4.1.2.13). Catalysed by fructose-bisphosphate aldolase, class II: fbaA (H9W90_11185).
- D-Glyceraldehyde 3-phosphate <=> Glycerone phosphate (R01015, EC 5.3.1.1). Catalysed by triosephosphate isomerase (TIM): H9W90_00910.
- D-Glyceraldehyde 3-phosphate <=> 3-Phospho-D-glyceroyl phosphate. D-Glyceraldehyde 3-phosphate + Orthophosphate + NAD+ <=> 3-Phospho-D-glyceroyl phosphate + NADH + H+ (R01061, EC 1.2.1.12). Catalysed by glyceraldehyde 3-phosphate dehydrogenase (phosphorylating): H9W90_06685, gap (H9W90_07105).
- D-Glyceraldehyde 3-phosphate + D-Fructose 6-phosphate <=> D-Erythrose 4-phosphate + D-Xylulose 5-phosphate. D-Fructose 6-phosphate + D-Glyceraldehyde 3-phosphate <=> D-Erythrose 4-phosphate + D-Xylulose 5-phosphate (R01067, EC 2.2.1.1). Catalysed by transketolase: H9W90_04740, H9W90_04895.
- D-Glyceraldehyde 3-phosphate + Sedoheptulose 7-phosphate <=> D-Xylulose 5-phosphate + D-Ribose 5-phosphate. Sedoheptulose 7-phosphate + D-Glyceraldehyde 3-phosphate <=> D-Ribose 5-phosphate + D-Xylulose 5-phosphate (R01641, EC 2.2.1.1). Catalysed by transketolase: H9W90_04740, H9W90_04895.
- D-Ribose 5-phosphate <=> 5-Phospho-alpha-D-ribose 1-diphosphate. ATP + D-Ribose 5-phosphate <=> AMP + 5-Phospho-alpha-D-ribose 1-diphosphate (R01049, EC 2.7.6.1). Catalysed by ribose-phosphate pyrophosphokinase: H9W90_11880.
- D-Ribose 5-phosphate <=> D-Ribulose 5-phosphate (R01056, EC 5.3.1.6). Catalysed by ribose 5-phosphate isomerase B: rpiB (H9W90_12635).
- D-Glyceraldehyde 3-phosphate + Sedoheptulose 7-phosphate <=> D-Erythrose 4-phosphate + D-Fructose 6-phosphate. Sedoheptulose 7-phosphate + D-Glyceraldehyde 3-phosphate <=> D-Erythrose 4-phosphate + D-Fructose 6-phosphate (R08575, EC 2.2.1.2). Catalysed by transaldolase: fsa (H9W90_02815).
- D-Fructose 6-phosphate <=> D-Fructose 1,6-bisphosphate. D-Fructose 1,6-bisphosphate + H2O <=> D-Fructose 6-phosphate + Orthophosphate (R00762, EC 3.1.3.11). Catalysed by fructose-1,6-bisphosphatase I: fbp (H9W90_08930), fbp (H9W90_11285).
- 2-Oxoadipate <=> Glutaryl-CoA. 2-Oxoadipate + CoA + NAD+ <=> Glutaryl-CoA + CO2 + NADH + H+ (R01933, EC 1.2.1.-). Catalysed by dihydrolipoyl dehydrogenase: lpdA; 2-oxoglutarate dehydrogenase E2 component (dihydrolipoamide succinyltransferase): H9W90_07605, odhB.
- Glutaryl-CoA <=> Crotonoyl-CoA. Glutaryl-CoA + Electron-transferring flavoprotein <=> Crotonoyl-CoA + Reduced electron-transferring flavoprotein + CO2 (R02488, EC 1.3.8.6). Catalysed by glutaryl-CoA dehydrogenase: H9W90_13385.
- Indole <=> L-Tryptophan. L-Serine + Indole <=> L-Tryptophan + H2O (R00674, EC 4.2.1.20). Catalysed by tryptophan synthase alpha chain: H9W90_09045; tryptophan synthase beta chain: trpB.
- L-Arginine <=> Agmatine. L-Arginine <=> Agmatine + CO2 (R00566, EC 4.1.1.19). Catalysed by arginine decarboxylase: H9W90_04695.
- Agmatine <=> Putrescine. Agmatine + H2O <=> Putrescine + Urea (R01157, EC 3.5.3.11). Catalysed by agmatinase: speB (H9W90_04690).
- N1-(3-Aminopropyl)agmatine <=> Spermidine. N1-(3-Aminopropyl)agmatine + H2O <=> Spermidine + Urea (R10347, EC 3.5.3.24). Catalysed by N1-aminopropylagmatine ureohydrolase: speB.
- Prephenate <=> 3-(4-Hydroxyphenyl)pyruvate. Prephenate + NAD+ <=> 3-(4-Hydroxyphenyl)pyruvate + CO2 + NADH + H+ (R01728, EC 1.3.1.12). Catalysed by prephenate dehydrogenase: H9W90_09595.
- Isocitrate <=> Oxalosuccinate. Isocitrate + NADP+ <=> Oxalosuccinate + NADPH + H+ (R01899, EC 1.1.1.42). Catalysed by isocitrate dehydrogenase: H9W90_06840.
- Oxalosuccinate <=> 2-Oxoglutarate. Oxalosuccinate <=> 2-Oxoglutarate + CO2 (R00268, EC 1.1.1.42). Catalysed by isocitrate dehydrogenase: H9W90_06840.
- (S)-Malate <=> Oxaloacetate. (S)-Malate + Quinone <=> Oxaloacetate + Hydroquinone (R00361, EC 1.1.5.4). Catalysed by malate dehydrogenase (quinone): mqo (H9W90_07355).
- (S)-Malate <=> Fumarate. (S)-Malate <=> Fumarate + H2O (R01082, EC 4.2.1.2). Catalysed by fumarate hydratase, class II: fumC (H9W90_03000).
- D-Glucose 1-phosphate <=> alpha-D-Glucose 6-phosphate (R00959, EC 5.4.2.2). Catalysed by phosphoglucomutase: H9W90_02790.
- alpha-D-Glucose 6-phosphate <=> beta-D-Glucose 6-phosphate (R02739, EC 5.3.1.9). Catalysed by glucose-6-phosphate isomerase: pgi (H9W90_11745).
- D-Glucono-1,5-lactone 6-phosphate <=> 6-Phospho-D-gluconate. D-Glucono-1,5-lactone 6-phosphate + H2O <=> 6-Phospho-D-gluconate (R02035, EC 3.1.1.31). Catalysed by 6-phosphogluconolactonase: H9W90_08000.
- alpha-D-Glucose 6-phosphate <=> beta-D-Fructose 6-phosphate (R02740, EC 5.3.1.9). Catalysed by glucose-6-phosphate isomerase: pgi.
- alpha-D-Glucose 6-phosphate <=> D-Fructose 6-phosphate (R13199, EC 5.3.1.9). Catalysed by glucose-6-phosphate isomerase: pgi.
- D-Glucose 1-phosphate <=> D-Glucose 6-phosphate (R08639, EC 5.4.2.2). Catalysed by phosphoglucomutase: H9W90_02790.
- D-Glucose 6-phosphate <=> D-Fructose 6-phosphate (R00771, EC 5.3.1.9). Catalysed by glucose-6-phosphate isomerase: pgi.
- Starch <=> Maltose + Dextrin. Starch <=> Dextrin + Maltose (R02112, EC 3.2.1.1). Catalysed by alpha-amylase: H9W90_06300.
- Maltodextrin <=> Maltose. Maltodextrin + H2O <=> Maltose (R11262, EC 3.2.1.1). Catalysed by alpha-amylase: H9W90_06300.
- Succinate <=> Succinyl-CoA. ATP + Succinate + CoA <=> ADP + Orthophosphate + Succinyl-CoA (R00405, EC 6.2.1.5). Catalysed by succinyl-CoA synthetase alpha subunit: sucD (H9W90_07145); succinyl-CoA synthetase beta subunit: sucC (H9W90_05910).
- Succinate <=> Fumarate. Quinone + Succinate <=> Hydroquinone + Fumarate (R02164, EC 1.3.5.1). Catalysed by succinate dehydrogenase flavoprotein subunit: H9W90_12375; succinate dehydrogenase iron-sulfur subunit: H9W90_12370; succinate dehydrogenase cytochrome b subunit: H9W90_12380.
- L-Threonine <=> Glycine. L-Threonine <=> Glycine + Acetaldehyde (R00751, EC 4.1.2.48). Catalysed by threonine aldolase: H9W90_03045.
- L-Threonine <=> 2-Oxobutanoate. L-Threonine <=> 2-Oxobutanoate + Ammonia (R00996, EC 4.3.1.19). Catalysed by threonine dehydratase: ilvA.
- Links Echinenone and 3'-Hydroxyechinenone. Echinenone + 2 Reduced ferredoxin + H+ + Oxygen <=> 3'-Hydroxyechinenone + 2 Oxidized ferredoxin + H2O (R07561, EC 1.14.15.24). Catalysed by beta-carotene 3-hydroxylase: H9W90_03080.
- Links 3'-Hydroxyechinenone and Adonixanthin. 3'-Hydroxyechinenone + 2 Reduced ferredoxin + H+ + Oxygen <=> Adonixanthin + 2 Oxidized ferredoxin + H2O (R07569, EC 1.14.15.24). Catalysed by beta-carotene 3-hydroxylase: H9W90_03080.
- Echinenone <=> 3-Hydroxyechinenone. Echinenone + 2 Reduced ferredoxin + H+ + Oxygen <=> 3-Hydroxyechinenone + 2 Oxidized ferredoxin + H2O (R07562, EC 1.14.15.24). Catalysed by beta-carotene 3-hydroxylase: H9W90_03080.
- 3-Hydroxyechinenone <=> Adonixanthin. 3-Hydroxyechinenone + 2 Reduced ferredoxin + H+ + Oxygen <=> Adonixanthin + 2 Oxidized ferredoxin + H2O (R07570, EC 1.14.15.24). Catalysed by beta-carotene 3-hydroxylase: H9W90_03080.
- Penicillin <=> 6-Aminopenicillanate. Penicillin + H2O <=> Carboxylate + 6-Aminopenicillanate (R02170, EC 3.5.1.11). Catalysed by penicillin G amidase: H9W90_09295.
- Penicillin <=> Penicilloic acid. Penicillin + H2O <=> Penicilloic acid (R06363, EC 3.5.2.6). Catalysed by beta-lactamase class A: H9W90_06885.
- Fe-coproporphyrin III <=> Coproporphyrin III. Fe-coproporphyrin III + 2 H+ <=> Coproporphyrin III + Fe2+ (R11329, EC 4.99.1.9). Catalysed by protoporphyrin/coproporphyrin ferrochelatase: hemH.
- Aminofructose 6-phosphate <=> Iminoerythrose 4-phosphate. Aminofructose 6-phosphate + D-Ribose 5-phosphate <=> Iminoerythrose 4-phosphate + Sedoheptulose 7-phosphate (R06590, EC 2.2.1.1). Catalysed by transketolase: H9W90_04740, H9W90_04895.
- AMP <=> ADP. ATP + AMP <=> 2 ADP (R00127, EC 2.7.4.3). Catalysed by adenylate kinase: H9W90_09120.
- IMP <=> 1-(5'-Phosphoribosyl)-5-formamido-4-imidazolecarboxamide. IMP + H2O <=> 1-(5'-Phosphoribosyl)-5-formamido-4-imidazolecarboxamide (R01127, EC 3.5.4.10). Catalysed by phosphoribosylaminoimidazolecarboxamide formyltransferase / IMP cyclohydrolase: purH (H9W90_11105).
- IMP <=> Xanthosine 5'-phosphate. IMP + NAD+ + H2O <=> Xanthosine 5'-phosphate + NADH + H+ (R01130, EC 1.1.1.205). Catalysed by IMP dehydrogenase: guaB (H9W90_03545).
- Xanthosine 5'-phosphate <=> Xanthosine. Xanthosine 5'-phosphate + H2O <=> Xanthosine + Orthophosphate (R02719, EC 3.1.3.5). Catalysed by 5'/3'-nucleotidase: surE (H9W90_00525).
- Xanthosine <=> Xanthine. Xanthosine + Orthophosphate <=> Xanthine + alpha-D-Ribose 1-phosphate (R02297, EC 2.4.2.1). Catalysed by purine-nucleoside phosphorylase: H9W90_00040.
- L-Asparagine <=> L-Aspartate. L-Asparagine + H2O <=> L-Aspartate + Ammonia (R00485, EC 3.5.1.1). Catalysed by L-asparaginase: H9W90_13705; L-asparaginase / beta-aspartyl-peptidase: H9W90_11500.
- Sulfate <=> Adenylyl sulfate. ATP + Sulfate <=> Diphosphate + Adenylyl sulfate (R00529, EC 2.7.7.4). Catalysed by sulfate adenylyltransferase subunit 1: H9W90_09680; sulfate adenylyltransferase subunit 2: cysD (H9W90_09685).
- N-Acetylornithine <=> L-Ornithine. N-Acetylornithine + H2O <=> Acetate + L-Ornithine (R00669, EC 3.5.1.16). Catalysed by acetylornithine deacetylase: H9W90_03115.
- Ethanol <=> Acetaldehyde. Ethanol + NADP+ <=> Acetaldehyde + NADPH + H+ (R00746, EC 1.1.1.2). Catalysed by alcohol dehydrogenase (NADP+): H9W90_04320.
- 5-Phosphoribosylamine <=> 5-Phospho-alpha-D-ribose 1-diphosphate. 5-Phosphoribosylamine + Diphosphate + L-Glutamate <=> L-Glutamine + 5-Phospho-alpha-D-ribose 1-diphosphate + H2O (R01072, EC 2.4.2.14). Catalysed by amidophosphoribosyltransferase: H9W90_10305, H9W90_11035.
- L-Leucine <=> 4-Methyl-2-oxopentanoate. L-Leucine + 2-Oxoglutarate <=> 4-Methyl-2-oxopentanoate + L-Glutamate (R01090, EC 2.6.1.42). Catalysed by branched-chain amino acid aminotransferase: H9W90_00400, H9W90_06485.
- Butanoyl-CoA <=> Crotonoyl-CoA. Butanoyl-CoA + NAD+ <=> Crotonoyl-CoA + NADH + H+ (R01171, EC 1.3.1.44). Catalysed by enoyl-[acyl-carrier protein] reductase / trans-2-enoyl-CoA reductase (NAD+): H9W90_02600.
- Butanoyl-CoA <=> Crotonoyl-CoA. Butanoyl-CoA + FAD <=> FADH2 + Crotonoyl-CoA (R01175, EC 1.3.3.6, 1.3.8.7). Catalysed by acyl-CoA oxidase: H9W90_04415; acyl-CoA dehydrogenase: H9W90_10645.
- alpha-D-Glucose <=> beta-D-Glucose (R01602, EC 5.1.3.3). Catalysed by aldose 1-epimerase: H9W90_13865, H9W90_13885.
- beta-D-Glucose <=> beta-D-Glucose 6-phosphate. Polyphosphate + beta-D-Glucose <=> Polyphosphate + beta-D-Glucose 6-phosphate (R02187, EC 2.7.1.63). Catalysed by polyphosphate glucokinase: H9W90_04940.
- alpha-D-Glucose <=> alpha-D-Glucose 6-phosphate. Polyphosphate + alpha-D-Glucose <=> Polyphosphate + alpha-D-Glucose 6-phosphate (R02189, EC 2.7.1.63). Catalysed by polyphosphate glucokinase: H9W90_04940.
- N-Acetylornithine <=> N-Acetyl-L-glutamate 5-semialdehyde. N-Acetylornithine + 2-Oxoglutarate <=> N-Acetyl-L-glutamate 5-semialdehyde + L-Glutamate (R02283, EC 2.6.1.11). Catalysed by acetylornithine/N-succinyldiaminopimelate aminotransferase: H9W90_03140, H9W90_04850.
- Prunasin <=> Mandelonitrile. Prunasin + H2O <=> Mandelonitrile + D-Glucose (R02558, EC 3.2.1.21). Catalysed by beta-glucosidase: bglX.
- Long-chain alcohol <=> Wax ester. Long-chain acyl-CoA + Long-chain alcohol <=> CoA + Wax ester (R13459, EC 2.3.1.75). Catalysed by wax synthase / diacylglycerol O-acyltransferase: H9W90_01490.
- Prunasin <=> Amygdalin. Prunasin + D-Glucose <=> Amygdalin + H2O (R02985, EC 3.2.1.21). Catalysed by beta-glucosidase: bglX.
- (S)-3-Hydroxybutanoyl-CoA <=> Crotonoyl-CoA. (S)-3-Hydroxybutanoyl-CoA <=> Crotonoyl-CoA + H2O (R03026, EC 4.2.1.150). Catalysed by short-chain-enoyl-CoA hydratase: H9W90_14580.
- (S)-2-Methylbutanoyl-CoA <=> 2-Methylbut-2-enoyl-CoA. (S)-2-Methylbutanoyl-CoA + Acceptor <=> 2-Methylbut-2-enoyl-CoA + Reduced acceptor (R03172, EC 1.3.8.7). Catalysed by acyl-CoA dehydrogenase: H9W90_10645.
- 5-Phosphoribosylamine <=> 5'-Phosphoribosylglycinamide. ATP + 5-Phosphoribosylamine + Glycine <=> ADP + Orthophosphate + 5'-Phosphoribosylglycinamide (R04144, EC 6.3.4.13). Catalysed by phosphoribosylamine---glycine ligase: purD (H9W90_13485).
- 5'-Phosphoribosylglycinamide <=> 5'-Phosphoribosyl-N-formylglycinamide. 10-Formyltetrahydrofolate + 5'-Phosphoribosylglycinamide <=> Tetrahydrofolate + 5'-Phosphoribosyl-N-formylglycinamide (R04325, EC 2.1.2.2). Catalysed by phosphoribosylglycinamide formyltransferase 1: H9W90_12360.
- 5'-Phosphoribosyl-N-formylglycinamide <=> 2-(Formamido)-N1-(5'-phosphoribosyl)acetamidine. ATP + 5'-Phosphoribosyl-N-formylglycinamide + L-Glutamine + H2O <=> ADP + Orthophosphate + 2-(Formamido)-N1-(5'-phosphoribosyl)acetamidine + L-Glutamate (R04463, EC 6.3.5.3). Catalysed by phosphoribosylformylglycinamidine synthase: purL (H9W90_05455).
- 2-(Formamido)-N1-(5'-phosphoribosyl)acetamidine <=> Aminoimidazole ribotide. ATP + 2-(Formamido)-N1-(5'-phosphoribosyl)acetamidine <=> ADP + Orthophosphate + Aminoimidazole ribotide (R04208, EC 6.3.3.1). Catalysed by phosphoribosylformylglycinamidine cyclo-ligase: H9W90_00975.
- Aminoimidazole ribotide <=> 5-Carboxyamino-1-(5-phospho-D-ribosyl)imidazole. ATP + Aminoimidazole ribotide + HCO3- <=> ADP + Orthophosphate + 5-Carboxyamino-1-(5-phospho-D-ribosyl)imidazole (R07404, EC 6.3.4.18). Catalysed by 5-(carboxyamino)imidazole ribonucleotide synthase: H9W90_10870.
- 5-Carboxyamino-1-(5-phospho-D-ribosyl)imidazole <=> 1-(5-Phospho-D-ribosyl)-5-amino-4-imidazolecarboxylate (R07405, EC 5.4.99.18). Catalysed by 5-(carboxyamino)imidazole ribonucleotide mutase: purE (H9W90_10875).
- 1-(5-Phospho-D-ribosyl)-5-amino-4-imidazolecarboxylate <=> 1-(5'-Phosphoribosyl)-5-amino-4-(N-succinocarboxamide)-imidazole. ATP + 1-(5-Phospho-D-ribosyl)-5-amino-4-imidazolecarboxylate + L-Aspartate <=> ADP + Orthophosphate + 1-(5'-Phosphoribosyl)-5-amino-4-(N-succinocarboxamide)-imidazole (R04591, EC 6.3.2.6). Catalysed by phosphoribosylaminoimidazole-succinocarboxamide synthase: H9W90_02595.
- 1-(5'-Phosphoribosyl)-5-amino-4-(N-succinocarboxamide)-imidazole <=> 1-(5'-Phosphoribosyl)-5-amino-4-imidazolecarboxamide. 1-(5'-Phosphoribosyl)-5-amino-4-(N-succinocarboxamide)-imidazole <=> Fumarate + 1-(5'-Phosphoribosyl)-5-amino-4-imidazolecarboxamide (R04559, EC 4.3.2.2). Catalysed by adenylosuccinate lyase: purB (H9W90_03350).
- 1-(5'-Phosphoribosyl)-5-amino-4-imidazolecarboxamide <=> 1-(5'-Phosphoribosyl)-5-formamido-4-imidazolecarboxamide. 10-Formyltetrahydrofolate + 1-(5'-Phosphoribosyl)-5-amino-4-imidazolecarboxamide <=> Tetrahydrofolate + 1-(5'-Phosphoribosyl)-5-formamido-4-imidazolecarboxamide (R04560, EC 2.1.2.3). Catalysed by phosphoribosylaminoimidazolecarboxamide formyltransferase / IMP cyclohydrolase: purH.
- 2-Octaprenyl-6-methoxy-1,4-benzoquinone <=> 2-Octaprenyl-3-methyl-6-methoxy-1,4-benzoquinone. 2-Octaprenyl-6-methoxy-1,4-benzoquinone + S-Adenosyl-L-methionine <=> 2-Octaprenyl-3-methyl-6-methoxy-1,4-benzoquinone + S-Adenosyl-L-homocysteine (R04990). Catalysed by demethylmenaquinone methyltransferase / 2-methoxy-6-polyprenyl-1,4-benzoquinol methylase: ubiE.
- Lathosterol <=> 7-Dehydrocholesterol. Lathosterol + 2 Ferrocytochrome b5 + Oxygen + 2 H+ <=> 7-Dehydrocholesterol + 2 Ferricytochrome b5 + 2 H2O (R07215, EC 1.14.19.20). Catalysed by Delta7-sterol 5-desaturase: H9W90_11450.
- D-Fructose <=> D-Fructose 6-phosphate. ATP + D-Fructose <=> ADP + D-Fructose 6-phosphate (R00760, EC 2.7.1.4). Catalysed by fructokinase: H9W90_14385, H9W90_14395.
- Sucrose <=> D-Fructose. Sucrose + H2O <=> D-Fructose + D-Glucose (R00801, EC 3.2.1.20). Catalysed by alpha-glucosidase: H9W90_01005.
- (S)-3-Methyl-2-oxopentanoic acid + Enzyme N6-(lipoyl)lysine <=> [Dihydrolipoyllysine-residue (2-methylpropanoyl)transferase] S-(2-methylbutanoyl)dihydrolipoyllysine + CO2 (R04225, EC 1.2.4.4). Catalysed by 2-oxoisovalerate dehydrogenase E1 component: H9W90_04550.
- Prephytoene diphosphate <=> all-trans-Phytoene + Diphosphate (R07270, EC 2.5.1.32). Catalysed by 15-cis-phytoene synthase: H9W90_03075.
- Episterol + 2 Ferrocytochrome b5 + Oxygen + 2 H+ <=> 5,7,24(28)-Ergostatrienol + 2 Ferricytochrome b5 + 2 H2O (R07505). Catalysed by Delta7-sterol 5-desaturase: H9W90_11450.
- Enzyme N6-(dihydrolipoyl)lysine + NAD+ <=> Enzyme N6-(lipoyl)lysine + NADH + H+ (R07618, EC 1.8.1.4). Catalysed by dihydrolipoyl dehydrogenase: lpdA.

Modules complete in this genome:
- Lysine biosynthesis, DAP aminotransferase pathway, aspartate => lysine (M00527)
- Valine/isoleucine biosynthesis, pyruvate => valine / 2-oxobutanoate => isoleucine (M00019)
- Tryptophan biosynthesis, chorismate => tryptophan (M00023)
- C10-C20 isoprenoid biosynthesis, bacteria (M00364)
- Histidine biosynthesis, PRPP => histidine (M00026)
- Glyoxylate cycle (M00012)
- Threonine biosynthesis, aspartate => homoserine => threonine (M00018)
- Heme biosynthesis, plants and bacteria, glutamate => heme (M00121)
- Lycopene biosynthesis, geranylgeranyl-PP => lycopene (M00097)
- Leucine biosynthesis, 2-oxoisovalerate => 2-oxoisocaproate (M00432)
- dTDP-L-Rha biosynthesis, Glc-1P => dTDP-L-Rha (M00793)
- Zeaxanthin biosynthesis, lycopene => beta-carotene => zeaxanthin (M01045)

Related pathways:
- Glycolysis / Gluconeogenesis; Citrate cycle (TCA cycle); Pentose phosphate pathway; Ascorbate and aldarate metabolism; Steroid biosynthesis; Ubiquinone and other terpenoid-quinone biosynthesis; Arginine biosynthesis; Purine metabolism; Alanine, aspartate and glutamate metabolism; Glycine, serine and threonine metabolism; Monobactam biosynthesis; Cysteine and methionine metabolism; Valine, leucine and isoleucine degradation; Valine, leucine and isoleucine biosynthesis; Lysine biosynthesis; Penicillin and cephalosporin biosynthesis; Carbapenem biosynthesis; Histidine metabolism; Tryptophan metabolism; Phenylalanine, tyrosine and tryptophan biosynthesis; Novobiocin biosynthesis; Cyanoamino acid metabolism; Starch and sucrose metabolism; Streptomycin biosynthesis; Polyketide sugar unit biosynthesis; Acarbose and validamycin biosynthesis; Glycerophospholipid metabolism; alpha-Linolenic acid metabolism; Glyoxylate and dicarboxylate metabolism; Butanoate metabolism; Riboflavin metabolism; Pantothenate and CoA biosynthesis; Porphyrin metabolism; Terpenoid backbone biosynthesis; Carotenoid biosynthesis; Biosynthesis of various plant secondary metabolites
